Model Exported from COBRA Toolbox (CarolinSchulte/bacteroid-metabolism): Histidine metabolism
Organism: an organism or community that the file does not name
11 reactions and 12 genes.

- ATP + ribose-5-phosphate ⇌ AMP + H+ + PRPP in the cytosol_0. ribose-phosphate pyrophosphokinase (EC 2.7.6.1), encoded by RL_RS17860. Prs detected in bacteroid proteome; gene essential for growth on minimal media with succinate according to Wheatley et al. 2017
- ATP + PRPP → PPi + Phosphoribosyl-ATP in the cytosol_0. ATP phosphoribosyltransferase (EC 2.4.2.17), encoded by RL_RS04600 and RL_RS04595. Insertions in both genes cause growth defects on minimal media according to Wheatley et al. 2017
- H2O + Phosphoribosyl-ATP → PPi + H+ + Phosphoribosyl-AMP in the cytosol_0. phosphoribosyl-ATP pyrophosphatase (EC 3.6.1.31), encoded by RL_RS00205. HisE detected in bacteroid proteome; insertions cause growth defects on minimal media according to Wheatley et al. 2017
- H2O + Phosphoribosyl-AMP ⇌ phosphoribosylformiminoaicar-phosphate in the cytosol_0. phosphoribosyl-AMP cyclohydrolase (EC 3.5.4.19), encoded by RL_RS13050. HisI detected in bacteroid proteome, gene 4-fold up-regulated; insertions cause growth defects on minimal media according to Wheatley et al. 2017
- phosphoribosylformiminoaicar-phosphate ⇌ phosphoribulosylformimino-AICAR-phosphate in the cytosol_0. phosphoribosylformimino-5-aminoimidazole carboxamide ribotide isomerase (EC 5.3.1.16), encoded by RL_RS00215. HisA detected in bacteroid proteome; gene essential for growth on minimal media according to Wheatley et al. 2017
- L-Glutamine + phosphoribulosylformimino-AICAR-phosphate → L-Glutamate + H+ + D-erythro-imidazol-glycerol-phosphate + AICAR in the cytosol_0. imidazole glycerol phosphate (EC 4.1.3.-), encoded by RL_RS00230 and RL_RS00210. Both proteins detected in bacteroid proteome; genes essential for growth on minimal media according to Wheatley et al. 2017
- 2-Oxoglutarate + L-histidinol-phosphate ⇌ L-Glutamate + imidazole acetol-phosphate in the cytosol_0. histidinol-phosphate aminotransferase (EC 2.6.1.9), encoded by RL_RS22370. HisC1 detected in bacteroid proteome; insertions cause growth defects on minimal media according to Wheatley et al. 2017; RL_RS07695 and RL_RS23840 also annotated with this function, but only disruption of RL_RS22370 seems to be detrimental according to gene essentiality data
- D-erythro-imidazol-glycerol-phosphate → H2O + imidazole acetol-phosphate in the cytosol_0. imidazoleglycerol-phosphate dehydratase (EC 4.2.1.19), encoded by RL_RS00240. HisB detected in bacteroid proteome; gene essential for growth on minimal media according to Wheatley et al. 2017
- H2O + L-histidinol-phosphate → Phosphate + L-Histidinol in the cytosol_0. L-Histidinol-phosphate phosphohydrolase (EC 3.1.3.15), encoded by RL_RS21110. HisN detected in bacteroid proteome; insertions cause growth defects on minimal media according to Wheatley et al. 2017
- NAD + L-Histidinol ⇌ NADH + H+ + L-Histidinal in the cytosol_0. histidinol dehydrogenase (EC 1.1.1.23), encoded by RL_RS03225. HisD1 detected in bacteroid proteome; gene essential for growth on minimal media according to Wheatley et al. 2017
- H2O + NAD + L-Histidinal → NADH + 2 H+ + L-Histidine in the cytosol_0. histidinal dehydrogenase (EC 1.1.1.23), encoded by RL_RS03225. HisD1 detected in bacteroid proteome; gene essential for growth on minimal media according to Wheatley et al. 2017